One subsystem of KBase model GCF_000283595.1, a genome-scale metabolic model of Rickettsia japonica YH: 4 reactions and 3 genes.
The model file names no subsystems; reactions are grouped by the subsystem or pathway that their identifiers have in BiGG, VMH, KEGG or MetaCyc, so a group may be only a fragment of its pathway.

1. carbonate hydro-lyase (carbon-dioxide-forming), EC 4.2.1.1
   H+ + H2CO3 <=> H2O + CO2  (cytosol)
   Genes: RJP_RS00445

2. nitric oxide, NAD(P)H2:oxygen oxidoreductase, EC 1.14.12.17
   NADH + 2 O2 + 2 NO <=> NAD + H+ + 2 Nitrate  (cytosol)
   Genes: RJP_RS04245 and RJP_RS04250

3. nitric oxide, NADPH2:oxygen oxidoreductase, EC 1.14.12.17
   NADPH + 2 O2 + 2 NO <=> NADP + H+ + 2 Nitrate  (cytosol)
   Genes: RJP_RS04250 and RJP_RS04245

4. nitrite Reductase (Ubiquinole-8, periplasm)
   2 H2O + NH3 + 3 Ubiquinone-8 => 2 H+ + Nitrite + 3 Ubiquinol-8  (cytosol)

Genes: RJP_RS00445, RJP_RS04245, RJP_RS04250

Subsystem: Nitrogen metabolism